AGORA 1.03 Providencia rustigianii DSM 4541: Pentose phosphate pathway
Organism: Providencia rustigianii DSM 4541
21 reactions and 40 genes.

reaction | equation | compartment | EC | gene rule | PMID
DRBK: Deoxyribokinase | ATP + 2-deoxy-D-ribose => 2-deoxy-D-ribose 5-phosphate(2-) + ADP + H+ | cytosol | 2.7.1.15 | 500637.6.peg.134 or 500637.6.peg.2550 or 500637.6.peg.6838 or 500637.6.peg.6949 | -
DRPAr: 2-Deoxy-D-ribose-5-phosphate acetaldehyde-lyase | 2-deoxy-D-ribose 5-phosphate(2-) <=> acetaldehyde + Glyceraldehyde 3-phosphate | cytosol | - | 500637.6.peg.2549 or 500637.6.peg.332 or 500637.6.peg.6757 or 500637.6.peg.6839 | -
EDA_R: 2-dehydro-3-deoxy-D-gluconate-6-phosphate | 2-Dehydro-3-deoxy-D-gluconate 6-phosphate <=> Glyceraldehyde 3-phosphate + pyruvate | cytosol | - | 500637.6.peg.2447 or 500637.6.peg.388 or 500637.6.peg.6702 or 500637.6.peg.6941 | -
TALA: Transaldolase | Glyceraldehyde 3-phosphate + Sedoheptulose 7-phosphate <=> D-Erythrose 4-phosphate + D-Fructose 6-phosphate | cytosol | 2.2.1.2 | 500637.6.peg.370 or 500637.6.peg.6720 | -
FBA3: Sedoheptulose 1,7-bisphosphate D-glyceraldehyde-3-phosphate-lyase | Sedoheptulose 1,7-bisphosphate <=> Dihydroxyacetone phosphate + D-Erythrose 4-phosphate | cytosol | 4.1.2, 4.1.2.13 | 500637.6.peg.195 or 500637.6.peg.6596 | -
TKT2: Transketolase | D-Erythrose 4-phosphate + D-xylulose 5-phosphate(2-) <=> D-Fructose 6-phosphate + Glyceraldehyde 3-phosphate | cytosol | 2.2.1.1 | 500637.6.peg.192 or 500637.6.peg.6599 | -
TKT1: Transketolase | alpha-D-Ribose 5-phosphate + D-xylulose 5-phosphate(2-) <=> Glyceraldehyde 3-phosphate + Sedoheptulose 7-phosphate | cytosol | 2.2.1.1 | 500637.6.peg.192 or 500637.6.peg.6599 | -
PFK_3: ATPSedoheptulose 7-phosphate 1-phosphotransferase | ATP + Sedoheptulose 7-phosphate => ADP + H+ + Sedoheptulose 1,7-bisphosphate | cytosol | 2.7.1, 2.7.1.11 | 500637.6.peg.505 and 500637.6.peg.7178 | -
r0570: 2-Deoxy-D-Ribose 1-Phosphate 1, 5-Phosphomutase Ec:5.4.2.7 | 2-Deoxy-D-ribose 1-phosphate <=> 2-deoxy-D-ribose 5-phosphate(2-) | cytosol | - | 500637.6.peg.334 or 500637.6.peg.6755 | -
G6PBDH: beta-D-Glucose-6-phosphateNADP+ 1-oxoreductase | beta-D-glucose 6-phosphate + NADP+ <=> 6-phospho-D-glucono-1,5-lactone + H+ + NADPH | cytosol | 1.1.1.363, 1.1.1.49 | 500637.6.peg.2974 or 500637.6.peg.3894 | -
G6PDH2r: Glucose 6-Phosphate Dehydrogenase | D-Glucose 6-phosphate + NADP+ <=> 6-phospho-D-glucono-1,5-lactone + H+ + NADPH | cytosol | 1.1.1.363, 1.1.1.49 | 500637.6.peg.2974 or 500637.6.peg.3894 | -
PGL: 6-Phosphogluconolactonase | 6-phospho-D-glucono-1,5-lactone + H2O => 6-Phospho-D-gluconate + H+ | cytosol | 3.1.1.31 | 500637.6.peg.2708 or 500637.6.peg.4526 | -
EDD: 6-phosphogluconate dehydratase | 6-Phospho-D-gluconate => 2-Dehydro-3-deoxy-D-gluconate 6-phosphate + H2O | cytosol | 4.2.1.12 | 500637.6.peg.2448 or 500637.6.peg.6940 | -
GND: Phosphogluconate Dehydrogenase | 6-Phospho-D-gluconate + NADP+ => CO2 + NADPH + D-ribulose 5-phosphate(2-) | cytosol | 1.1.1.351, 1.1.1.44 | 500637.6.peg.3102 or 500637.6.peg.4457 | -
RPE: Ribulose 5-Phosphate 3-Epimerase | D-ribulose 5-phosphate(2-) <=> D-xylulose 5-phosphate(2-) | cytosol | 5.1.3.1 | 500637.6.peg.1119 or 500637.6.peg.5241 | -
RPI: Ribose-5-Phosphate Isomerase | alpha-D-Ribose 5-phosphate <=> D-ribulose 5-phosphate(2-) | cytosol | 5.3.1.6 | 500637.6.peg.2171 or 500637.6.peg.6195 | -
GLCNOXy: D-gluconate:NAPD oxidoreductase | D-gluconate + NADP+ <=> 2-Dehydro-D-gluconate + H+ + NADPH | cytosol | - | 500637.6.peg.2932 or 500637.6.peg.3934 | -
GNK: gluconokinase | ATP + D-gluconate => 6-Phospho-D-gluconate + ADP + H+ | cytosol | 2.7.1.12 | 500637.6.peg.2489 or 500637.6.peg.6899 | -
PPM: Phosphopentomutase | alpha-D-Ribose 1-phosphate <=> alpha-D-Ribose 5-phosphate | cytosol | 5.4.2, 5.4.2.2, 5.4.2.7 | 500637.6.peg.334 or 500637.6.peg.6755 | -
PRPPS: Phosphoribosylpyrophosphate Synthetase | ATP + alpha-D-Ribose 5-phosphate <=> AMP + H+ + 5-Phospho-alpha-D-ribose 1-diphosphate | cytosol | 2.7.6.1 | 500637.6.peg.2911 or 500637.6.peg.3955 | -
RBK: Ribokinase | ATP + D-ribose => ADP + H+ + alpha-D-Ribose 5-phosphate | cytosol | 2.7.1.15 | 500637.6.peg.134 or 500637.6.peg.2550 or 500637.6.peg.6838 or 500637.6.peg.6949 | -